83332.12 (emmamglass/ProbioticsAndWomensHealth): Glycerophospholipid metabolism
Organism: Mycobacterium tuberculosis H37Rv
24 reactions and 23 genes.
The model file names no subsystems; reactions are grouped by the subsystem or pathway that their identifiers have in BiGG, VMH, KEGG or MetaCyc, so a group may be only a fragment of its pathway.
The model names genes by KEGG entries, such as mtc:MT2416. These are probably homologs, not this organism's own genes.

1. Phosphatidylglycerol cholinephosphohydrolase, EC 3.1.4.3
   Phosphatidylglycerol + H2O <-> H+ + Glycerol-3-phosphate + 1,2-Diacyl-sn-glycerol  (cytosol)
   Genes: mtc:MT2416 or mtf:TBFG_12373 or mtf:TBFG_12374 or mtv:RVBD_1755c

2. RXN-6841, EC 1.1.5.3, 1.1.99.5
   FAD + Glycerol-3-phosphate <-> Glycerone-phosphate + FADH2  (cytosol)
   Genes: mtu:Rv2249c or mtu:Rv3302c

3. 1.1.1.8-RXN, EC 1.1.1.94
   NAD + Glycerol-3-phosphate <-> NADH + H+ + Glycerone-phosphate  (cytosol)
   Genes: mtf:TBFG_10574 or mte:CCDC5079_2738

4. Glycerol-3-Phosphate Dehydrogenase (Nad(P)+)-(Nadp), EC 1.1.1.94
   NADP + Glycerol-3-phosphate <-> NADPH + H+ + Glycerone-phosphate  (cytosol)
   Genes: mtf:TBFG_10574 or mte:CCDC5079_2738

5. CDPdiacylglycerol:sn-glycerol-3-phosphate 3-phosphatidyltransferase, EC 2.7.8.5
   Glycerol-3-phosphate + CDP-diacylglycerol <-> Phosphatidylglycerophosphate + CMP + H+  (cytosol)
   Genes: mtu:Rv2612c or mte:CCDC5079_2520

6. CTP:sn-glycerol-3-phosphate cytidylyltransferase, EC 2.7.7.39
   CTP + Glycerol-3-phosphate <-> CDPglycerol + PPi  (cytosol)

7. Phosphatidylethanolamine Ethanolaminephosphohydrolase, EC 3.1.4.3
   H2O + Phosphatidylethanolamine <-> Phosphoethanolamine + H+ + 1,2-Diacyl-sn-glycerol  (cytosol)
   Genes: mtc:MT2416 or mtf:TBFG_12373 or mtf:TBFG_12374 or mtv:RVBD_1755c

8. Phsophatidyl-L-serine carboxy-lyase, EC 4.1.1.65
   ps_BS + H+ <-> CO2 + Phosphatidylethanolamine  (cytosol)
   Genes: mtu:Rv0437c

9. Phosphatidylethanolamine phosphatidohydrolase, EC 3.1.4.4
   Phosphatidylethanolamine + H2O <-> H+ + Aminoethanol + 1,2-diacyl-sn-glycerol 3-phosphate  (cytosol)
   Genes: mej:Q7A_425

10. Phosphatidylcholine phosphatidohydrolase, EC 3.1.4.4
   Lecithin + H2O <-> Choline + H+ + 1,2-diacyl-sn-glycerol 3-phosphate  (cytosol)
   Genes: mej:Q7A_425

11. CDPdiacylglycerol phosphatidylhydrolase, EC 3.6.1.26
   CDP-diacylglycerol + H2O <-> CMP + 2 H+ + 1,2-diacyl-sn-glycerol 3-phosphate  (cytosol)
   Genes: mte:CCDC5079_2118

12. CTP:phosphatidate cytidyltransferase, EC 2.7.7.41
   CTP + 1,2-diacyl-sn-glycerol 3-phosphate <-> PPi + CDP-diacylglycerol  (cytosol)
   Genes: mtu:Rv2881c

13. Cdp-Diacylglycerol:Phosphatidylglycerol 3-Phosphatidyltransferase, EC 2.7.8.-
   CDP-diacylglycerol + Phosphatidylglycerol <-> Cardiolipin + CMP + H+  (cytosol)
   Genes: mtu:Rv1822

14. cardiolipin synthase, EC 2.7.8.-
   2 Phosphatidylglycerol <-> Glycerol + Cardiolipin  (cytosol)
   Genes: xph:XppCFBP6546_13635

15. S-Adenosyl-L-methionine:phosphatidylethanolamine N-methyltransferase, EC 2.1.1.17
   S-Adenosyl-L-methionine + Phosphatidylethanolamine <-> Phosphatidyl-N-methylethanolamine + S-Adenosyl-homocysteine + H+  (cytosol)
   Genes: chri:DK842_09400

16. S-Adenosyl-L-Methionine:Phosphatidyl-N-Dimethylethanolamine N-Methyltransferase, EC 2.1.1.71
   Phosphatidyl-N-dimethylethanolamine + S-Adenosyl-L-methionine <-> S-Adenosyl-homocysteine + H+ + Lecithin  (cytosol)
   Genes: chri:DK842_09400

17. Phosphatidyl-N-Methylethanolamine N-Methyltransferase, EC 2.1.1.71
   S-Adenosyl-L-methionine + Phosphatidyl-N-methylethanolamine <-> S-Adenosyl-homocysteine + H+ + Phosphatidyl-N-dimethylethanolamine  (cytosol)
   Genes: chri:DK842_09400

18. L-2-Lysophosphatidylethanolamine aldehydohydrolase, EC 3.1.1.5
   L-1-Lysophosphatidylethanolamine + H2O <-> Carboxylic acid + H+ + Glycerophosphoethanolamine  (cytosol)
   Genes: aym:YM304_37040 or dal:Dalk_2094

19. 1-Acyl-sn-glycero-3-phosphoethanolamine aldehydohydrolase, EC 3.1.1.5
   L-2-Lysophosphatidylethanolamine + H2O <-> Carboxylic acid + H+ + Glycerophosphoethanolamine  (cytosol)
   Genes: aym:YM304_37040 or dal:Dalk_2094

20. 2-Lysophosphatidylcholine Acylhydrolase, EC 3.1.1.5
   2-Lysolecithin + H2O <-> Carboxylic acid + H+ + Glycerophosphocholine  (cytosol)
   Genes: aym:YM304_37040 or dal:Dalk_2094

21. Sn-Glycero-3-Phosphocholine Glycerophosphohydrolase, EC 3.1.4.2, 3.1.4.46
   Glycerophosphocholine + H2O -> H+ + Glycerol-3-phosphate + Choline  (cytosol)
   Genes: mte:CCDC5079_0295 or mtc:MT3950 or mtf:TBFG_12302

22. 2-Acyl-sn-glycero-3-phosphocholine acylhydrolase, EC 3.1.1.5
   3-Lysolecithin + H2O <-> H+ + Glycerophosphocholine + Fatty acid  (cytosol)
   Genes: aym:YM304_37040 or dal:Dalk_2094

23. Glycerophosphodiester phosphodiesterase (Glycerophosphoethanolamine), EC 3.1.4.2, 3.1.4.46
   Glycerophosphoethanolamine + H2O -> H+ + Glycerol-3-phosphate + Aminoethanol  (cytosol)
   Genes: mte:CCDC5079_0295 or mtc:MT3950 or mtf:TBFG_12302

24. Geranylgeranyl Diphosphate:Sn-3-O-(Geranylgeranyl)Glycerol 1-Phosphate Geranylgeranyltransferase, EC 2.5.1.42
   sn-3-O-(Geranylgeranyl)glycerol 1-phosphate + Geranylgeranyl diphosphate -> 2,3-Bis-O-(geranylgeranyl)glycerol 1-phosphate + PPi + H+  (cytosol)
   Genes: leif:HF024_15430

Genes: mej:Q7A_425, mtc:MT2416, mtf:TBFG_12373, mtf:TBFG_12374, mtv:RVBD_1755c, mte:CCDC5079_0295, mtc:MT3950, mtf:TBFG_12302, mte:CCDC5079_2118, mtu:Rv0437c, mtu:Rv2249c, mtu:Rv3302c, chri:DK842_09400, aym:YM304_37040, dal:Dalk_2094, mtu:Rv2612c, mte:CCDC5079_2520, leif:HF024_15430, mtu:Rv2881c, mtu:Rv1822, mtf:TBFG_10574, mte:CCDC5079_2738, xph:XppCFBP6546_13635